469615.12 (emmamglass/ProbioticsAndWomensHealth): Limonene and pinene degradation
Organism: Fusobacterium gonidiaformans ATCC 25563
3 reactions and 2 genes.
The model file names no subsystems; reactions are grouped by the subsystem or pathway that their identifiers have in BiGG, VMH, KEGG or MetaCyc, so a group may be only a fragment of its pathway.
Gene identifiers with a prefix, such as spor:SporoP33_05790, appear to be sequence matches in KEGG and can belong to other species.

reaction | equation | compartment | EC | gene rule | PMID
rxn04274_c: cis-2-Methyl-5-isopropylhexa-2,5-dienoyl-CoA hydro-lyase | cis-2-Methyl-5-isopropylhexa-2,5-dienoyl-CoA + H2O <=> 3-Hydroxy-2,6-dimethyl-5-methylene-heptanoyl-CoA | cytosol | 4.2.1.17 | spor:SporoP33_05790 | -
rxn04275_c: trans-2-Methyl-5-isopropylhexa-2,5-dienoyl-CoA hydro-lyase | trans-2-Methyl-5-isopropylhexa-2,5-dienoyl-CoA + H2O <=> 3-Hydroxy-2,6-dimethyl-5-methylene-heptanoyl-CoA | cytosol | 4.2.1.17 | spor:SporoP33_05790 | -
rxn14136_c: 4-isopropenyl-7-methyloxepan-2-one lactonohydrolase | (4S,7R)-4-Isopropenyl-7-methyl-2-oxo-oxepanone + H2O => (3S)-6-Hydroxy-3-isopropenyl-heptanoate + H+ | cytosol | 3.1.1.83 | lmoi:VV02_16325 | -